Citrate cycle (TCA cycle) in Mediterraneibacter gnavus
Subsystem of Ruminococcus_gnavus (ChildrenGutMicrobialGEMs), a genome-scale metabolic model of Mediterraneibacter gnavus. It holds 4 reactions.

1. Isocitrate:NADP+ oxidoreductase (decarboxylating), EC 1.1.1.42
   NADP + Isocitrate ⇌ H+ + Oxalosuccinate + NADPH  (cyrosol)

2. Oxalosuccinate:NADP+ oxidoreductase (decarboxylating), EC 1.1.1.42
   H+ + Oxalosuccinate → CO2 + 2-Oxoglutarate  (cyrosol)

3. (S)-Malate hydro-lyase, EC 4.2.1.2
   L-Malate ⇌ Fumarate + H2O  (cyrosol)

4. Citrate oxaloacetate-lyase ((pro-3S)-CH2COO- -> acetyl-CoA), EC 2.3.3.1
   Acetyl-CoA + H2O + Oxaloacetate → H+ + CoA + Citrate  (cyrosol)